Lactobacillus salivarius strain CCuG44481 (Tjmoutinho/Lactobacillus): Naphthalene degradation
Organism: Ligilactobacillus salivarius
7 reactions and 4 genes.
The model file names no subsystems; reactions are grouped by the subsystem or pathway that their identifiers have in BiGG, VMH, KEGG or MetaCyc, so a group may be only a fragment of its pathway.

1. rxn04723, EC 1.2.1.-
   H2O + NAD + 3-Methylsalicylaldehyde <-> NADH + 2 H+ + 3-Methylsalicylate  (cytosol)
   Genes: 1624__SBML_DOT@SBML_DOT__peg_._1910

2. (2-naphthyl)methanol:NAD+ oxidoreductase, EC 1.1.1.1
   NAD + (2-Naphthyl)methanol <-> NADH + H+ + 2-Naphthaldehyde  (cytosol)
   Genes: 1624__SBML_DOT@SBML_DOT__peg_._1412 or 1624__SBML_DOT@SBML_DOT__peg_._1507 or 1624__SBML_DOT@SBML_DOT__peg_._1649

3. rxn04737, EC 1.2.1.-
   H2O + NAD + 2-Naphthaldehyde <-> NADH + 2 H+ + 2-Naphthoic acid  (cytosol)
   Genes: 1624__SBML_DOT@SBML_DOT__peg_._1910

4. salicylaldehyde:NAD+ oxidoreductase, EC 1.2.1.-, 1.2.1.65
   H2O + NAD + Salicylaldehyde <-> NADH + 2 H+ + SALC  (cytosol)
   Genes: 1624__SBML_DOT@SBML_DOT__peg_._1910

5. 1-hydroxymethylnaphthalene:NAD+ oxidoreductase, EC 1.1.1.1
   NAD + 1-Naphthalenemethanol <-> NADH + H+ + 1-Naphthaldehyde  (cytosol)
   Genes: 1624__SBML_DOT@SBML_DOT__peg_._1412 or 1624__SBML_DOT@SBML_DOT__peg_._1507 or 1624__SBML_DOT@SBML_DOT__peg_._1649

6. rxn04727, EC 1.2.1.-
   H2O + NAD + 1-Naphthaldehyde <-> NADH + 2 H+ + 1-Naphthoic acid  (cytosol)
   Genes: 1624__SBML_DOT@SBML_DOT__peg_._1910

7. rxn04744, EC 1.2.1.-
   H2O + NAD + 4-Hydroxymethylsalicylaldehyde <-> NADH + 2 H+ + 4-Hydroxymethylsalicylate  (cytosol)
   Genes: 1624__SBML_DOT@SBML_DOT__peg_._1910

Genes: 1624__SBML_DOT@SBML_DOT__peg_._1910, 1624__SBML_DOT@SBML_DOT__peg_._1412, 1624__SBML_DOT@SBML_DOT__peg_._1507, 1624__SBML_DOT@SBML_DOT__peg_._1649